Starch and sucrose metabolism in Bacteroides sp. D1
Subsystem of 556258.0 (lanl/friendlyNets), a genome-scale metabolic model of Bacteroides sp. D1. It holds 10 reactions and 28 genes.
The model file names no subsystems; reactions are grouped by the subsystem or pathway that their identifiers have in BiGG, VMH, KEGG or MetaCyc, so a group may be only a fragment of its pathway.

reaction | equation | compartment | EC | gene rule | PMID
alpha,alpha-Trehalose:orthophosphate beta-D-glucosyltransferase | TRHL + Phosphate <=> beta-D-Glucose 1-phosphate + D-Glucose | cytosol | 2.4.1.64 | EEO48958.1 and EEO48958.1 | -
Amylomaltase (maltotetraose) | Maltose + Maltotetraose <=> D-Glucose + Maltopentaose | cytosol | 2.4.1.25, 2.4.1.8, 3.2.1.20 | EGX26388.1 | -
Maltose:phosphate 1-beta-D-glucosyltransferase | Phosphate + Maltose <=> D-Glucose + beta-D-Glucose 1-phosphate | cytosol | 2.4.1.8 | EEO48958.1 or EEO49981.1 or EEO52185.1 | -
Amylomaltase (maltopentaose) | Maltose + Maltopentaose <=> Maltohexaose + D-Glucose | cytosol | 2.4.1.25, 2.4.1.8, 3.2.1.20 | EGX26388.1 | -
Amylomaltase (maltotriose) | Amylotriose + Maltose <=> D-Glucose + Maltotetraose | cytosol | 2.4.1.25, 2.4.1.8, 3.2.1.20 | EGX26388.1 | -
Maltodextrin glucosidase (maltotriose) | H2O + Amylotriose <=> D-Glucose + Maltose | cytosol | 2.4.1.8, 3.2.1.20 | EEO48965.2 | -
maltose glucohydrolase | Maltose + H2O => 2 D-Glucose | cytosol | 3.2.1.20 | EEO49026.2 or EEO51555.2 or EEO51386.1 or EEO48965.2 | -
beta-D-Glucose 1-phosphate 1,6-phosphomutase | beta-D-Glucose 1-phosphate <=> beta-D-Glucose 6-phosphate | cytosol | 5.4.2.6 | EEO50911.2 | -
CTP:alpha-D-glucose-1-phosphate cytidylyltransferase | CTP + Glucose-1-phosphate => PPi + CDP-glucose | cytosol | 2.7.7.33 | EEO50811.1 | -
cellobiose glucohydrolase | CELB + H2O => 2 D-Glucose | cytosol | 3.2.1.21, 3.2.1.74 | EEO49126.1 or EEO48578.2 or EEO50513.1 or EEO50530.1 or EEO49024.1 or EEO49330.1 or EGX26169.1 or EEO48843.2 or EEO48836.1 or EEO48333.1 or EEO50159.1 or EEO50682.1 or EEO48401.1 or EEO50370.2 or EEO49540.1 or EEO49332.1 or EEO48987.2 or EEO48334.1 | -

Genes: EEO49026.2, EEO51555.2, EEO51386.1, EEO48965.2, EGX26388.1, EEO48958.1, EEO49981.1, EEO52185.1, EEO50911.2, EEO50811.1, EEO49126.1, EEO48578.2, EEO50513.1, EEO50530.1, EEO49024.1, EEO49330.1, EGX26169.1, EEO48843.2, EEO48836.1, EEO48333.1, EEO50159.1, EEO50682.1, EEO48401.1, EEO50370.2, EEO49540.1, EEO49332.1, EEO48987.2, EEO48334.1